Path2Models BMID000000142657: Pentose phosphate pathway
Organism: Ehrlichia ruminantium (strain Welgevonden)
10 reactions and 7 genes.
The model assigns no subsystems; reactions are grouped by the KEGG pathway of their KEGG reaction, so a group may be only a fragment of its pathway. Arrows are two-way because the pipeline did not curate directions.

1. D-fructose-1,6-bisphosphate D-glyceraldehyde-3-phosphate-lyase (glycerone-phosphate-forming) (MNXR2184_i), EC 4.1.2.13
   D-fructofuranose 1,6-bisphosphate(4-) <-> D-glyceraldehyde 3-phosphate + glycerone phosphate  (intracellular)
   Genes: ERWE_CDS_00590

2. Sedoheptulose-7-phosphate:D-glyceraldehyde-3-phosphate glycolaldehyde transferase (MNXR56324_i), EC 2.2.1.1
   sedoheptulose 7-phosphate(2-) + D-glyceraldehyde 3-phosphate <-> D-xylulose 5-phosphate(2-) + D-ribose 5-phosphate  (intracellular)
   Genes: ERWE_CDS_05870

3. ATP:D-ribose-5-phosphate diphosphotransferase (MNXR55861_i), EC 2.7.6.1
   H(+) + AMP + 5-phosphoribosyl diphosphate <-> ATP + D-ribose 5-phosphate  (intracellular)
   Genes: ERWE_CDS_08360

4. D-ribose-5-phosphate aldose-ketose-isomerase (MNXR55894_i), EC 5.3.1.20, 5.3.1.6
   D-ribulose 5-phosphate(2-) <-> D-ribose 5-phosphate  (intracellular)
   Genes: ERWE_CDS_04260

5. D-Ribulose-5-phosphate 3-epimerase (MNXR4653_i), EC 5.1.3.1
   D-xylulose 5-phosphate(2-) <-> D-ribulose 5-phosphate(2-)  (intracellular)
   Genes: ERWE_CDS_00470

6. D-Fructose 6-phosphate:D-glyceraldehyde-3-phosphate glycolaldehyde transferase (MNXR35646_i), EC 2.2.1.1
   D-xylulose 5-phosphate(2-) + D-erythrose 4-phosphate(2-) <-> D-glyceraldehyde 3-phosphate + beta-D-fructofuranose 6-phosphate(2-)  (intracellular)
   Genes: ERWE_CDS_05870

7. sedoheptulose-7-phosphate:D-glyceraldehyde-3-phosphate glyceronetransferase (MNXR35645_i), EC 2.2.1.2
   D-erythrose 4-phosphate(2-) + beta-D-fructofuranose 6-phosphate(2-) <-> sedoheptulose 7-phosphate(2-) + D-glyceraldehyde 3-phosphate  (intracellular)
   Genes: ERWE_CDS_04790

8. D-Fructose-1,6-bisphosphate 1-phosphohydrolase (MNXR39683_i), EC 3.1.3.11
   H2O + D-fructofuranose 1,6-bisphosphate(4-) <-> beta-D-fructofuranose 6-phosphate(2-) + phosphate  (intracellular)
   Genes: ERWE_CDS_06780

9. ATP:D-fructose-6-phosphate 1-phosphotransferase (MNXR39694_i), EC 2.7.1.11
   H(+) + D-fructofuranose 1,6-bisphosphate(4-) + ADP <-> ATP + beta-D-fructofuranose 6-phosphate(2-)  (intracellular)
   Genes: ERWE_CDS_06780

10. ADP:D-fructose-6-phosphate 1-phosphotransferase (MNXR39702_i), EC 2.7.1.146
   H(+) + AMP + D-fructofuranose 1,6-bisphosphate(4-) <-> ADP + beta-D-fructofuranose 6-phosphate(2-)  (intracellular)
   Genes: ERWE_CDS_06780

Genes: ERWE_CDS_00590, ERWE_CDS_06780, ERWE_CDS_08360, ERWE_CDS_05870, ERWE_CDS_04260, ERWE_CDS_00470, ERWE_CDS_04790